One subsystem of 143387.63 (emmamglass/ProbioticsAndWomensHealth), a genome-scale metabolic model of Fusobacterium necrophorum subsp. funduliforme: 5 reactions and 8 genes.
The model file names no subsystems; reactions are grouped by the subsystem or pathway that their identifiers have in BiGG, VMH, KEGG or MetaCyc, so a group may be only a fragment of its pathway.
Identifiers like fnf:BSQ88_04290 are KEGG genes, often of other species, which seem to stand in for this genome's matching genes.

reaction | equation | compartment | EC | gene rule | PMID
Adenosine Diphosphate Glucose Pyrophosphorylase | ATP + Glucose-1-phosphate -> ADPglucose + PPi | cytosol | 2.7.7.27 | fnf:BSQ88_04290 or fnf:BSQ88_04295 | -
R06212 | Sucrose + Protein N-pros-phosphohistidine <-> 6-Phosphosucrose + Protein histidine | cytosol | 2.7.1.69 | fnf:BSQ88_06325 | -
Protein-N(pai)-phosphohistidine:sugar N(pai)-phosphotransferase | Maltose + Protein N-pros-phosphohistidine <-> maltose-6-phosphate + Protein histidine | cytosol | 2.7.1.69 | fnf:BSQ88_05640 or fnf:BSQ88_05180 | -
rxn11965 | TRHL + Protein N-pros-phosphohistidine <-> Trehalose 6-phosphate + Protein histidine | cytosol | 2.7.1.69 | fnf:BSQ88_05180 | -
1,4-alpha-D-Glucan:orthophosphate alpha-D-glucosyltransferase | Amylose + Glucose-1-phosphate <-> Starch + Phosphate | cytosol | 2.4.1.1 | let:O77CONTIG1_04657 or fnf:BSQ88_05650 or fnf:BSQ88_04280 | -

Genes: fnf:BSQ88_04290, fnf:BSQ88_04295, fnf:BSQ88_06325, let:O77CONTIG1_04657, fnf:BSQ88_05650, fnf:BSQ88_04280, fnf:BSQ88_05640, fnf:BSQ88_05180

Subsystem: Starch and sucrose metabolism